Pathway: Biosynthesis of various other secondary metabolites - Streptomyces hygroscopicus subsp. jinggangensis 5008
KEGG pathway shy00997
Organism: Streptomyces hygroscopicus subsp. jinggangensis 5008 (Prokaryotes > Bacteria > Actinomycetota > Streptomyces)
The steps and any description are KEGG's general ones. This genome's genes are matched to them by orthology.
Class: Metabolism > Biosynthesis of other secondary metabolites

[Reactions]
* O-Phospho-L-serine => N-[(2S)-2-Amino-2-carboxyethyl]-L-glutamate. O-Phospho-L-serine + L-Glutamate <=> N-[(2S)-2-Amino-2-carboxyethyl]-L-glutamate + Orthophosphate (R11705, EC 2.5.1.140). Catalysed by N-(2-amino-2-carboxyethyl)-L-glutamate synthase: SHJG_5929, SHJG_7059, SHJG_1667.
* 2-[(L-Alanin-3-ylcarbamoyl)methyl]-2-hydroxybutanedioate => 2-[(2-Aminoethylcarbamoyl)methyl]-2-hydroxybutanedioate. 2-[(L-Alanin-3-ylcarbamoyl)methyl]-2-hydroxybutanedioate <=> 2-[(2-Aminoethylcarbamoyl)methyl]-2-hydroxybutanedioate + CO2 (R12309, EC 4.1.1.117). Catalysed by 2-[(L-alanin-3-ylcarbamoyl)methyl]-2-hydroxybutanedioate decarboxylase: SHJG_0926.

[Compounds on the reference map, across all species]
Pyruvate; Acetyl-CoA; L-Glutamate; 2-Oxoglutarate; Oxaloacetate; L-Alanine; L-Lysine; L-Aspartate; L-Serine; L-Ornithine; L-Tryptophan; L-Phenylalanine; L-Tyrosine; Malonyl-CoA; D-Fructose 6-phosphate; Anthranilate; Isopentenyl diphosphate; 3-Phospho-D-glycerate; Chorismate; D-Erythrose 4-phosphate; Geranylgeranyl diphosphate; L-Aspartate 4-semialdehyde; trans,trans-Farnesyl diphosphate; D-Ornithine; O-Phospho-L-serine; N6-Hydroxy-L-lysine; L-2,3-Diaminopropanoate; N6-Acetyl-N6-hydroxy-L-lysine; 2-Amino-4-chloro-4-pentenoic acid; Aerobactin; 3-Amino-4-hydroxybenzoate; N2-Citryl-N6-acetyl-N6-hydroxy-L-lysine; 2-Amino-4,5-dihydroxy-6-oxo-7-(phosphooxy)heptanoate; Grixazone B; Cyclooctat-9-en-7-ol; Dihydromonacolin L acid; 3alpha-Hydroxy-3,5-dihydromonacolin L acid; Monacolin L acid; Monacolin J acid; Dihydromonacolin L-[acyl-carrier protein]; (S)-2-Methylbutanoyl-[acp]; Lovastatin acid; N-[(2S)-2-Amino-2-carboxyethyl]-L-glutamate; (2S)-3-(4-Hydroxyphenyl)-2-isocyanopropanoate; (2E)-3-(4-Hydroxyphenyl)-2-isocyanoprop-2-enoate; Cyclooctat-9-ene-5,7-diol; Cyclooctatin; 2-[(L-Alanin-3-ylcarbamoyl)methyl]-2-hydroxybutanedioate; 2-[(2-Aminoethylcarbamoyl)methyl]-2-hydroxybutanedioate; 2-[(L-Alanin-3-ylcarbamoyl)methyl]-3-(2-aminoethylcarbamoyl)-2-hydroxypropanoate; Staphyloferrin B; N5-Citryl-D-ornithine; Staphyloferrin A; 4-Chloro-L-lysine; L-Propargylglycine; gamma-L-Glutamyl-L-propargylglycine; L-gamma-Glutamyl-(3R)-L-beta-ethynylserine; L-beta-Ethynylserine; Cyclo(L-Trp-L-Phe); N-Methyl-cyclo(L-Trp-L-Phe); (-)-Ditryptophenaline; Fumiquinazoline F; Fumiquinazoline F-indoline-2',3'-diol; Fumiquinazoline A; Fumiquinazoline C; Fumiquinazoline D; Paerucumarin

[Related pathways]
* Glycolysis / Gluconeogenesis; Citrate cycle (TCA cycle); Alanine, aspartate and glutamate metabolism; Glycine, serine and threonine metabolism; Phenylalanine, tyrosine and tryptophan biosynthesis; Terpenoid backbone biosynthesis
